A KEGG organism pathway
Organism: Pyrobaculum oguniense (Prokaryotes > Archaea > Thermoproteota > Pyrobaculum) (part 2 of 5)
The steps and any description are KEGG's general ones. This genome's genes are matched to them by orthology.

Reaction sequence 19:
3) trans,trans-Farnesyl diphosphate + Isopentenyl diphosphate <=> Geranylgeranyl diphosphate. trans,trans-Farnesyl diphosphate + Isopentenyl diphosphate <=> Diphosphate + Geranylgeranyl diphosphate (R02061, EC 2.5.1.29). Catalysed by geranylgeranyl diphosphate synthase, type I: Pogu_2298.

Reaction sequence 20:
1) D-Fructose 6-phosphate <=> D-arabino-Hex-3-ulose 6-phosphate. D-arabino-Hex-3-ulose 6-phosphate <=> D-Fructose 6-phosphate (R05339, EC 5.3.1.27). Catalysed by 6-phospho-3-hexuloisomerase: Pogu_1737.
2) D-arabino-Hex-3-ulose 6-phosphate <=> D-Ribulose 5-phosphate. D-Ribulose 5-phosphate + Formaldehyde <=> D-arabino-Hex-3-ulose 6-phosphate (R05338, EC 4.1.2.43). Catalysed by 3-hexulose-6-phosphate synthase: Pogu_0300.
3) D-Ribulose 5-phosphate <=> D-Ribose 5-phosphate. D-Ribose 5-phosphate <=> D-Ribulose 5-phosphate (R01056, EC 5.3.1.6). Catalysed by ribose 5-phosphate isomerase A: Pogu_2292.

Reaction sequence 21:
1) Pyruvate + Thiamin diphosphate => 2-(alpha-Hydroxyethyl)thiamine diphosphate. Pyruvate + Thiamin diphosphate <=> 2-(alpha-Hydroxyethyl)thiamine diphosphate + CO2 (R00014, EC 1.2.4.1, 2.2.1.6). Catalysed by pyruvate dehydrogenase E1 component subunit alpha: Pogu_1066; pyruvate dehydrogenase E1 component subunit beta: Pogu_1067; acetolactate synthase I/II/III large subunit: Pogu_0410, Pogu_2595; acetolactate synthase II small subunit: Pogu_0411.
2) 2-(alpha-Hydroxyethyl)thiamine diphosphate + Enzyme N6-(lipoyl)lysine <=> [Dihydrolipoyllysine-residue acetyltransferase] S-acetyldihydrolipoyllysine + Thiamin diphosphate (R03270, EC 1.2.4.1). Catalysed by pyruvate dehydrogenase E1 component subunit alpha: Pogu_1066; pyruvate dehydrogenase E1 component subunit beta: Pogu_1067.
3) [Dihydrolipoyllysine-residue acetyltransferase] S-acetyldihydrolipoyllysine => Acetyl-CoA + Enzyme N6-(dihydrolipoyl)lysine. Acetyl-CoA + Enzyme N6-(dihydrolipoyl)lysine <=> CoA + [Dihydrolipoyllysine-residue acetyltransferase] S-acetyldihydrolipoyllysine (R02569, EC 2.3.1.12). Catalysed by pyruvate dehydrogenase E2 component (dihydrolipoyllysine-residue acetyltransferase): Pogu_1068.
Alternative to steps 1-3: Pyruvate <=> Acetyl-CoA. Pyruvate + CoA + NAD+ <=> Acetyl-CoA + CO2 + NADH + H+ (R00209, EC 1.2.1.104). Catalysed by pyruvate dehydrogenase E1 component subunit alpha: Pogu_1066; pyruvate dehydrogenase E1 component subunit beta: Pogu_1067; dihydrolipoyl dehydrogenase: Pogu_1069; pyruvate dehydrogenase E2 component (dihydrolipoyllysine-residue acetyltransferase): Pogu_1068. Alternatively: 2 Reduced ferredoxin + Acetyl-CoA + CO2 + 2 H+ <=> 2 Oxidized ferredoxin + Pyruvate + CoA (R01196, EC 1.2.7.1, 1.2.7.11). Catalysed by pyruvate ferredoxin oxidoreductase alpha subunit: Pogu_0428, Pogu_2285; pyruvate ferredoxin oxidoreductase beta subunit: Pogu_0429, Pogu_2284; pyruvate ferredoxin oxidoreductase delta subunit: Pogu_0427, Pogu_2286; pyruvate ferredoxin oxidoreductase gamma subunit: Pogu_0426, Pogu_2287; 2-oxoglutarate/2-oxoacid ferredoxin oxidoreductase subunit alpha: Pogu_0972, Pogu_2345; 2-oxoglutarate/2-oxoacid ferredoxin oxidoreductase subunit beta: Pogu_0973, Pogu_2346.
4) Enzyme N6-(dihydrolipoyl)lysine <=> Enzyme N6-(lipoyl)lysine. Reaction R07618 (Pogu_1069), as in step 6 of reaction sequence 1.

Reaction sequence 22:
1) Carbamoyl phosphate + L-Ornithine <=> L-Citrulline. Carbamoyl phosphate + L-Ornithine <=> Orthophosphate + L-Citrulline (R01398, EC 2.1.3.3). Catalysed by ornithine carbamoyltransferase: Pogu_0066.
2) L-Citrulline + L-Aspartate <=> N-(L-Arginino)succinate. ATP + L-Citrulline + L-Aspartate <=> AMP + Diphosphate + N-(L-Arginino)succinate (R01954, EC 6.3.4.5). Catalysed by argininosuccinate synthase: Pogu_1374.
3) N-(L-Arginino)succinate <=> L-Arginine + Fumarate. N-(L-Arginino)succinate <=> Fumarate + L-Arginine (R01086, EC 4.3.2.1). Catalysed by argininosuccinate lyase: Pogu_1372.

Reaction sequence 23:
1) D-Fructose 6-phosphate <=> D-Mannose 6-phosphate. D-Mannose 6-phosphate <=> D-Fructose 6-phosphate (R00772, EC 5.3.1.8). Catalysed by glucose/mannose-6-phosphate isomerase: Pogu_2757.
2) D-Mannose 6-phosphate <=> D-Mannose 1-phosphate (R01818, EC 5.4.2.8). Catalysed by phosphomannomutase: Pogu_2466.
3) D-Mannose 1-phosphate <=> GDP-mannose. GTP + D-Mannose 1-phosphate <=> Diphosphate + GDP-mannose (R00885, EC 2.7.7.13). Catalysed by mannose-1-phosphate guanylyltransferase: Pogu_0543, Pogu_2409.

Reaction sequence 24:
1) alpha-D-Galactose <=> alpha-D-Galactose 1-phosphate. ATP + alpha-D-Galactose <=> ADP + alpha-D-Galactose 1-phosphate (R01092, EC 2.7.1.6). Catalysed by galactokinase: Pogu_2085.
2) alpha-D-Galactose 1-phosphate <=> UDP-alpha-D-galactose. UDP-glucose + alpha-D-Galactose 1-phosphate <=> D-Glucose 1-phosphate + UDP-alpha-D-galactose (R00955, EC 2.7.7.12). Catalysed by UDPglucose--hexose-1-phosphate uridylyltransferase: Pogu_2086.

Reaction sequence 25 (genes listed for only part of it):
1) Palmitoyl-CoA <=> trans-Hexadec-2-enoyl-CoA. Palmitoyl-CoA + FAD <=> trans-Hexadec-2-enoyl-CoA + FADH2 (R01279, EC 1.3.8.7). Catalysed by acyl-CoA dehydrogenase: Pogu_2784.
2) trans-Hexadec-2-enoyl-CoA <=> (S)-3-Hydroxyhexadecanoyl-CoA. (S)-3-Hydroxyhexadecanoyl-CoA <=> trans-Hexadec-2-enoyl-CoA + H2O (R04738, EC 4.2.1.17). Catalysed by enoyl-CoA hydratase: Pogu_1350.
3) (S)-3-Hydroxyhexadecanoyl-CoA <=> 3-Oxopalmitoyl-CoA. Reaction R04737. No gene is listed for this step.
4) 3-Oxopalmitoyl-CoA <=> Tetradecanoyl-CoA + Acetyl-CoA. Tetradecanoyl-CoA + Acetyl-CoA <=> CoA + 3-Oxopalmitoyl-CoA (R03991, EC 2.3.1.16). Catalysed by acetyl-CoA acyltransferase: Pogu_1207, Pogu_2674.
5) Tetradecanoyl-CoA <=> trans-Tetradec-2-enoyl-CoA. Tetradecanoyl-CoA + FAD <=> trans-Tetradec-2-enoyl-CoA + FADH2 (R03990, EC 1.3.8.7). Catalysed by acyl-CoA dehydrogenase: Pogu_2784.
6) trans-Tetradec-2-enoyl-CoA <=> (S)-3-Hydroxytetradecanoyl-CoA. (S)-3-Hydroxytetradecanoyl-CoA <=> trans-Tetradec-2-enoyl-CoA + H2O (R04740, EC 4.2.1.17). Catalysed by enoyl-CoA hydratase: Pogu_1350.
7) (S)-3-Hydroxytetradecanoyl-CoA <=> 3-Oxotetradecanoyl-CoA. Reaction R04739. No gene is listed for this step.
8) 3-Oxotetradecanoyl-CoA <=> Lauroyl-CoA + Acetyl-CoA. Lauroyl-CoA + Acetyl-CoA <=> CoA + 3-Oxotetradecanoyl-CoA (R03858, EC 2.3.1.16). Catalysed by acetyl-CoA acyltransferase: Pogu_1207, Pogu_2674.
9) Lauroyl-CoA <=> 2-trans-Dodecenoyl-CoA. Lauroyl-CoA + FAD <=> 2-trans-Dodecenoyl-CoA + FADH2 (R03857, EC 1.3.8.7). Catalysed by acyl-CoA dehydrogenase: Pogu_2784.
10) 2-trans-Dodecenoyl-CoA <=> (S)-3-Hydroxydodecanoyl-CoA. (S)-3-Hydroxydodecanoyl-CoA <=> 2-trans-Dodecenoyl-CoA + H2O (R04170, EC 4.2.1.17). Catalysed by enoyl-CoA hydratase: Pogu_1350.
11) (S)-3-Hydroxydodecanoyl-CoA <=> 3-Oxododecanoyl-CoA. Reaction R04741. No gene is listed for this step.
12) 3-Oxododecanoyl-CoA <=> Decanoyl-CoA + Acetyl-CoA. Decanoyl-CoA + Acetyl-CoA <=> CoA + 3-Oxododecanoyl-CoA (R04742, EC 2.3.1.16). Catalysed by acetyl-CoA acyltransferase: Pogu_1207, Pogu_2674.
13) Decanoyl-CoA <=> trans-Dec-2-enoyl-CoA. Decanoyl-CoA + FAD <=> trans-Dec-2-enoyl-CoA + FADH2 (R04754, EC 1.3.8.7). Catalysed by acyl-CoA dehydrogenase: Pogu_2784.
14) trans-Dec-2-enoyl-CoA <=> (S)-Hydroxydecanoyl-CoA. (S)-Hydroxydecanoyl-CoA <=> trans-Dec-2-enoyl-CoA + H2O (R04744, EC 4.2.1.17). Catalysed by enoyl-CoA hydratase: Pogu_1350.
15) (S)-Hydroxydecanoyl-CoA <=> 3-Oxodecanoyl-CoA. Reaction R04743. No gene is listed for this step.
16) 3-Oxodecanoyl-CoA <=> Octanoyl-CoA + Acetyl-CoA. Octanoyl-CoA + Acetyl-CoA <=> CoA + 3-Oxodecanoyl-CoA (R03778, EC 2.3.1.16). Catalysed by acetyl-CoA acyltransferase: Pogu_1207, Pogu_2674.
17) Octanoyl-CoA <=> trans-Oct-2-enoyl-CoA. Octanoyl-CoA + FAD <=> trans-Oct-2-enoyl-CoA + FADH2 (R03777, EC 1.3.8.7). Catalysed by acyl-CoA dehydrogenase: Pogu_2784.
18) trans-Oct-2-enoyl-CoA <=> (S)-3-Hydroxyoctanoyl-CoA. (S)-3-Hydroxyoctanoyl-CoA <=> trans-Oct-2-enoyl-CoA + H2O (R04746, EC 4.2.1.17). Catalysed by enoyl-CoA hydratase: Pogu_1350.
19) (S)-3-Hydroxyoctanoyl-CoA <=> 3-Oxooctanoyl-CoA. Reaction R04745. No gene is listed for this step.
20) 3-Oxooctanoyl-CoA <=> Hexanoyl-CoA + Acetyl-CoA. Hexanoyl-CoA + Acetyl-CoA <=> CoA + 3-Oxooctanoyl-CoA (R04747, EC 2.3.1.16). Catalysed by acetyl-CoA acyltransferase: Pogu_1207, Pogu_2674.
21) Hexanoyl-CoA <=> trans-Hex-2-enoyl-CoA. Hexanoyl-CoA + FAD <=> trans-Hex-2-enoyl-CoA + FADH2 (R04751, EC 1.3.8.7). Catalysed by acyl-CoA dehydrogenase: Pogu_2784.
22) trans-Hex-2-enoyl-CoA <=> (S)-Hydroxyhexanoyl-CoA. (S)-Hydroxyhexanoyl-CoA <=> trans-Hex-2-enoyl-CoA + H2O (R04749, EC 4.2.1.17). Catalysed by enoyl-CoA hydratase: Pogu_1350.
23) (S)-Hydroxyhexanoyl-CoA <=> 3-Oxohexanoyl-CoA. Reaction R04748. No gene is listed for this step.
24) 3-Oxohexanoyl-CoA <=> Butanoyl-CoA + Acetyl-CoA. Acetyl-CoA + Butanoyl-CoA <=> CoA + 3-Oxohexanoyl-CoA (R01177, EC 2.3.1.16, 2.3.1.9). Catalysed by acetyl-CoA C-acetyltransferase: Pogu_1346, Pogu_1537, Pogu_1904, Pogu_1982, Pogu_1983, Pogu_1986, Pogu_2093, Pogu_2672; acetyl-CoA acyltransferase: Pogu_1207, Pogu_2674.
25) Butanoyl-CoA <=> Crotonoyl-CoA. Butanoyl-CoA + FAD <=> FADH2 + Crotonoyl-CoA (R01175, EC 1.3.8.7). Catalysed by acyl-CoA dehydrogenase: Pogu_2784.
26) Crotonoyl-CoA <=> (S)-3-Hydroxybutanoyl-CoA. (S)-3-Hydroxybutanoyl-CoA <=> Crotonoyl-CoA + H2O (R03026, EC 4.2.1.17). Catalysed by enoyl-CoA hydratase: Pogu_1350; enoyl-CoA hydratase / 3-hydroxyacyl-CoA dehydrogenase: Pogu_1348, Pogu_1909, Pogu_2676.
27) (S)-3-Hydroxybutanoyl-CoA <=> Acetoacetyl-CoA. (S)-3-Hydroxybutanoyl-CoA + NAD+ <=> Acetoacetyl-CoA + NADH + H+ (R01975, EC 1.1.1.35). Catalysed by enoyl-CoA hydratase / 3-hydroxyacyl-CoA dehydrogenase: Pogu_1348, Pogu_1909, Pogu_2676.
28) Acetoacetyl-CoA <=> Acetyl-CoA. Reaction R00238 (Pogu_1346, Pogu_1537, Pogu_1904, Pogu_1982, Pogu_1983, Pogu_1986, Pogu_2093, Pogu_2672, Pogu_1207, Pogu_2674), as in step 1 of reaction sequence 4.

Reaction sequence 26 (genes listed for only part of it):
1) Acetyl-CoA <=> Pyruvate. Reaction R01196 (Pogu_0428, Pogu_2285, Pogu_0429, Pogu_2284, Pogu_0427, Pogu_2286, Pogu_0426, Pogu_2287, Pogu_0972, Pogu_2345, Pogu_0973, Pogu_2346), as in the alternative to steps 1-3 of reaction sequence 21.
2) Pyruvate <=> Phosphoenolpyruvate. ATP + Pyruvate + H2O <=> AMP + Phosphoenolpyruvate + Orthophosphate (R00199, EC 2.7.9.2). Catalysed by pyruvate, water dikinase: Pogu_0746, Pogu_1793, Pogu_1794.
3) Phosphoenolpyruvate <=> Oxaloacetate. Orthophosphate + Oxaloacetate <=> H2O + Phosphoenolpyruvate + CO2 (R00345, EC 4.1.1.31). Catalysed by phosphoenolpyruvate carboxylase: Pogu_1318.
4) Oxaloacetate <=> (S)-Malate. Reaction R00342 (Pogu_0643), as in step 10 of reaction sequence 1.
5) (S)-Malate <=> Fumarate. Reaction R01082 (Pogu_1505, Pogu_1504, Pogu_1833), as in step 9 of reaction sequence 1.
6) Fumarate <=> Succinate. Reaction R02164 (Pogu_2507, Pogu_1300, Pogu_2506, Pogu_2505, Pogu_2504), as in step 8 of reaction sequence 1.
7) Succinate <=> Succinyl-CoA. Reaction R00405 (Pogu_0684, Pogu_0685), as in step 7 of reaction sequence 1.
8) Succinyl-CoA <=> Succinate semialdehyde. Succinyl-CoA + NADPH + H+ <=> Succinate semialdehyde + NADP+ + CoA (R09280, EC 1.2.1.76). Catalysed by succinyl-CoA reductase: Pogu_1297.
9) Succinate semialdehyde <=> 4-Hydroxybutanoic acid. Reaction R09281. No gene is listed for this step.
10) 4-Hydroxybutanoic acid <=> 4-Hydroxybutyryl-CoA. 4-Hydroxybutanoic acid + ATP + CoA <=> 4-Hydroxybutyryl-CoA + AMP + Diphosphate (R09279, EC 6.2.1.40). Catalysed by 4-hydroxybutyrate---CoA ligase (AMP-forming): Pogu_1296.
11) 4-Hydroxybutyryl-CoA <=> Crotonoyl-CoA. 4-Hydroxybutyryl-CoA <=> Crotonoyl-CoA + H2O (R10782, EC 4.2.1.120). Catalysed by 4-hydroxybutyryl-CoA dehydratase / vinylacetyl-CoA-Delta-isomerase: Pogu_1298.
12) Crotonoyl-CoA <=> (S)-3-Hydroxybutanoyl-CoA. Reaction R03026 (Pogu_1350, Pogu_1348, Pogu_1909, Pogu_2676), as in step 26 of reaction sequence 25.
13) (S)-3-Hydroxybutanoyl-CoA <=> Acetoacetyl-CoA. Reaction R01975 (Pogu_1348, Pogu_1909, Pogu_2676), as in step 27 of reaction sequence 25.
14) Acetoacetyl-CoA <=> Acetyl-CoA. Reaction R00238 (Pogu_1346, Pogu_1537, Pogu_1904, Pogu_1982, Pogu_1983, Pogu_1986, Pogu_2093, Pogu_2672, Pogu_1207, Pogu_2674), as in step 1 of reaction sequence 4.

Reaction sequence 27 (genes listed for only part of it):
1) alpha-D-Glucose <=> alpha-D-Glucose 6-phosphate. ATP + alpha-D-Glucose <=> ADP + alpha-D-Glucose 6-phosphate (R01786, EC 2.7.1.2). Catalysed by glucokinase: Pogu_0258.
2) alpha-D-Glucose 6-phosphate <=> D-Fructose 6-phosphate (R13199, EC 5.3.1.9). Catalysed by glucose/mannose-6-phosphate isomerase: Pogu_2757.
3) D-Fructose 6-phosphate <=> D-Fructose 1,6-bisphosphate. Reaction R00756 or R05805. No gene is listed for this step.
4) D-Fructose 1,6-bisphosphate <=> Glycerone phosphate + D-Glyceraldehyde 3-phosphate (R01068, EC 4.1.2.13). Catalysed by fructose 1,6-bisphosphate aldolase/phosphatase: Pogu_2343.
5) Glycerone phosphate <=> D-Glyceraldehyde 3-phosphate. Reaction R01015 (Pogu_1730), as in step 1 of reaction sequence 3.
6) D-Glyceraldehyde 3-phosphate <=> 3-Phospho-D-glyceroyl phosphate. Reaction R01061 (Pogu_1600), as in step 2 of reaction sequence 3. Alternatively: Reaction R01063 (Pogu_1600), as in step 2 of reaction sequence 3.
7) 3-Phospho-D-glyceroyl phosphate <=> 3-Phospho-D-glycerate. Reaction R01512 (Pogu_1599), as in step 3 of reaction sequence 3.
Alternative to steps 6-7: D-Glyceraldehyde 3-phosphate <=> 3-Phospho-D-glycerate. Reaction R07159 (Pogu_2290), as in the alternative to steps 2-3 of reaction sequence 3.
8) 3-Phospho-D-glycerate <=> 2-Phospho-D-glycerate. Reaction R01518 (Pogu_0674), as in step 4 of reaction sequence 3.
9) 2-Phospho-D-glycerate <=> Phosphoenolpyruvate. Reaction R00658 (Pogu_2434), as in step 5 of reaction sequence 3.
10) Phosphoenolpyruvate <=> Pyruvate. Reaction R00200 (Pogu_2427), as in step 6 of reaction sequence 3.

Reaction sequence 28 (genes listed for only part of it):
1) Uroporphyrinogen III <=> Precorrin 2. 2 S-Adenosyl-L-methionine + Uroporphyrinogen III <=> 2 S-Adenosyl-L-homocysteine + Precorrin 2 (R03194, EC 2.1.1.107). Catalysed by uroporphyrin-III C-methyltransferase: Pogu_1017, Pogu_2610.
2) Precorrin 2 <=> Sirohydrochlorin. Precorrin 2 + NAD+ <=> Sirohydrochlorin + NADH + H+ (R03947, EC 1.3.1.76). Catalysed by precorrin-2 dehydrogenase: Pogu_2613.
3) Sirohydrochlorin <=> Cobalt-sirohydrochlorin. Reaction R05807. No gene is listed for this step.
4) Cobalt-sirohydrochlorin <=> Cobalt-factor III. Cobalt-sirohydrochlorin + S-Adenosyl-L-methionine <=> Cobalt-factor III + S-Adenosyl-L-homocysteine (R05808, EC 2.1.1.151). Catalysed by precorrin-2/cobalt-factor-2 C20-methyltransferase: Pogu_1285.
5) Cobalt-factor III <=> Cobalt-precorrin 4. S-Adenosyl-L-methionine + Cobalt-factor III + Reduced acceptor <=> S-Adenosyl-L-homocysteine + Cobalt-precorrin 4 + Acceptor (R11580, EC 2.1.1.272). Catalysed by precorrin-3B C17-methyltransferase / cobalt-factor III methyltransferase: Pogu_1288.
6) Cobalt-precorrin 4 <=> Cobalt-precorrin 5A. Cobalt-precorrin 4 + S-Adenosyl-L-methionine <=> Cobalt-precorrin 5A + S-Adenosyl-L-homocysteine (R05810, EC 2.1.1.271). Catalysed by precorrin-4/cobalt-precorrin-4 C11-methyltransferase: Pogu_1284.
7) Cobalt-precorrin 5A <=> Cobalt-precorrin 5B. Cobalt-precorrin 5A + H2O <=> Cobalt-precorrin 5B + Acetaldehyde (R07772, EC 3.7.1.12). Catalysed by cobalt-precorrin 5A hydrolase: Pogu_1293.
8) Cobalt-precorrin 5B <=> Cobalt-precorrin 6. Cobalt-precorrin 5B + S-Adenosyl-L-methionine <=> Cobalt-precorrin 6 + S-Adenosyl-L-homocysteine (R07773, EC 2.1.1.195). Catalysed by cobalt-precorrin-5B (C1)-methyltransferase: Pogu_1287.
9) Cobalt-precorrin 6 <=> Cobalt-dihydro-precorrin 6. Reaction R05812. No gene is listed for this step.
10) Cobalt-dihydro-precorrin 6 <=> Cobalt-precorrin 7. Cobalt-dihydro-precorrin 6 + S-Adenosyl-L-methionine <=> Cobalt-precorrin 7 + S-Adenosyl-L-homocysteine + CO2 (R07774, EC 2.1.1.196). Catalysed by cobalt-precorrin-6B (C15)-methyltransferase: Pogu_1286.
11) Cobalt-precorrin 7 <=> Cobalt-precorrin 8. Cobalt-precorrin 7 + S-Adenosyl-L-methionine <=> Cobalt-precorrin 8 + S-Adenosyl-L-homocysteine (R07775, EC 2.1.1.289). Catalysed by cobalt-precorrin-7 (C5)-methyltransferase: Pogu_1292.
12) Cobalt-precorrin 8 <=> Cobyrinate (R05814, EC 5.4.99.60). Catalysed by precorrin-8X/cobalt-precorrin-8 methylmutase: Pogu_1289.
13) Cobyrinate <=> Cob(II)yrinate a,c diamide. Cobyrinate + 2 L-Glutamine + 2 ATP + 2 H2O <=> Cob(II)yrinate a,c diamide + 2 L-Glutamate + 2 ADP + 2 Orthophosphate (R05815, EC 6.3.5.11). Catalysed by cobyrinic acid a,c-diamide synthase: Pogu_1018.

Reaction sequence 29 (genes listed for only part of it):
1) 5-Phospho-alpha-D-ribose 1-diphosphate + L-Glutamine <=> 5-Phosphoribosylamine. 5-Phosphoribosylamine + Diphosphate + L-Glutamate <=> L-Glutamine + 5-Phospho-alpha-D-ribose 1-diphosphate + H2O (R01072, EC 2.4.2.14). Catalysed by amidophosphoribosyltransferase: Pogu_2698, Pogu_2712.
2) 5-Phosphoribosylamine <=> 5'-Phosphoribosylglycinamide. ATP + 5-Phosphoribosylamine + Glycine <=> ADP + Orthophosphate + 5'-Phosphoribosylglycinamide (R04144, EC 6.3.4.13). Catalysed by phosphoribosylamine---glycine ligase: Pogu_2699.
3) 5'-Phosphoribosylglycinamide <=> 5'-Phosphoribosyl-N-formylglycinamide. 10-Formyltetrahydrofolate + 5'-Phosphoribosylglycinamide <=> Tetrahydrofolate + 5'-Phosphoribosyl-N-formylglycinamide (R04325, EC 2.1.2.2). Catalysed by phosphoribosylglycinamide formyltransferase 1: Pogu_2695.
4) 5'-Phosphoribosyl-N-formylglycinamide <=> 2-(Formamido)-N1-(5'-phosphoribosyl)acetamidine. ATP + 5'-Phosphoribosyl-N-formylglycinamide + L-Glutamine + H2O <=> ADP + Orthophosphate + 2-(Formamido)-N1-(5'-phosphoribosyl)acetamidine + L-Glutamate (R04463, EC 6.3.5.3). Catalysed by phosphoribosylformylglycinamidine synthase subunit PurS: Pogu_2705; phosphoribosylformylglycinamidine synthase subunit PurQ / glutaminase: Pogu_2706; phosphoribosylformylglycinamidine synthase subunit PurL: Pogu_2711.
5) 2-(Formamido)-N1-(5'-phosphoribosyl)acetamidine <=> Aminoimidazole ribotide. ATP + 2-(Formamido)-N1-(5'-phosphoribosyl)acetamidine <=> ADP + Orthophosphate + Aminoimidazole ribotide (R04208, EC 6.3.3.1). Catalysed by phosphoribosylformylglycinamidine cyclo-ligase: Pogu_2697.
6) Aminoimidazole ribotide <=> 5-Carboxyamino-1-(5-phospho-D-ribosyl)imidazole. ATP + Aminoimidazole ribotide + HCO3- <=> ADP + Orthophosphate + 5-Carboxyamino-1-(5-phospho-D-ribosyl)imidazole (R07404, EC 6.3.4.18). Catalysed by 5-(carboxyamino)imidazole ribonucleotide synthase: Pogu_2714.
7) 5-Carboxyamino-1-(5-phospho-D-ribosyl)imidazole <=> 1-(5-Phospho-D-ribosyl)-5-amino-4-imidazolecarboxylate (R07405, EC 5.4.99.18). Catalysed by 5-(carboxyamino)imidazole ribonucleotide mutase: Pogu_2715.
8) 1-(5-Phospho-D-ribosyl)-5-amino-4-imidazolecarboxylate <=> 1-(5'-Phosphoribosyl)-5-amino-4-(N-succinocarboxamide)-imidazole. ATP + 1-(5-Phospho-D-ribosyl)-5-amino-4-imidazolecarboxylate + L-Aspartate <=> ADP + Orthophosphate + 1-(5'-Phosphoribosyl)-5-amino-4-(N-succinocarboxamide)-imidazole (R04591, EC 6.3.2.6). Catalysed by phosphoribosylaminoimidazole-succinocarboxamide synthase: Pogu_2694.
9) 1-(5'-Phosphoribosyl)-5-amino-4-(N-succinocarboxamide)-imidazole <=> 1-(5'-Phosphoribosyl)-5-amino-4-imidazolecarboxamide. 1-(5'-Phosphoribosyl)-5-amino-4-(N-succinocarboxamide)-imidazole <=> Fumarate + 1-(5'-Phosphoribosyl)-5-amino-4-imidazolecarboxamide (R04559, EC 4.3.2.2). Catalysed by adenylosuccinate lyase: Pogu_2323.
10) 1-(5'-Phosphoribosyl)-5-amino-4-imidazolecarboxamide <=> 1-(5'-Phosphoribosyl)-5-formamido-4-imidazolecarboxamide. Formate + ATP + 1-(5'-Phosphoribosyl)-5-amino-4-imidazolecarboxamide <=> ADP + Orthophosphate + 1-(5'-Phosphoribosyl)-5-formamido-4-imidazolecarboxamide (R06975, EC 6.3.4.23). Catalysed by 5-formaminoimidazole-4-carboxamide-1-(beta)-D-ribofuranosyl 5'-monophosphate synthetase: Pogu_2597, Pogu_2600.
11) 1-(5'-Phosphoribosyl)-5-formamido-4-imidazolecarboxamide <=> IMP. Reaction R01127. No gene is listed for this step.

Reaction sequence 30 (genes listed for only part of it):
1) 5-Phospho-alpha-D-ribose 1-diphosphate <=> 1-(5-Phospho-D-ribosyl)-ATP. 1-(5-Phospho-D-ribosyl)-ATP + Diphosphate <=> ATP + 5-Phospho-alpha-D-ribose 1-diphosphate (R01071, EC 2.4.2.17). Catalysed by ATP phosphoribosyltransferase: Pogu_2324.
2) 1-(5-Phospho-D-ribosyl)-ATP <=> Phosphoribosyl-AMP. 1-(5-Phospho-D-ribosyl)-ATP + H2O <=> Phosphoribosyl-AMP + Diphosphate (R04035, EC 3.6.1.31). Catalysed by phosphoribosyl-ATP pyrophosphohydrolase: Pogu_2318.
3) Phosphoribosyl-AMP <=> 5-(5-Phospho-D-ribosylaminoformimino)-1-(5-phosphoribosyl)-imidazole-4-carboxamide. Phosphoribosyl-AMP + H2O <=> 5-(5-Phospho-D-ribosylaminoformimino)-1-(5-phosphoribosyl)-imidazole-4-carboxamide (R04037, EC 3.5.4.19). Catalysed by phosphoribosyl-AMP cyclohydrolase: Pogu_2326.
4) 5-(5-Phospho-D-ribosylaminoformimino)-1-(5-phosphoribosyl)-imidazole-4-carboxamide <=> N-(5'-Phospho-D-1'-ribulosylformimino)-5-amino-1-(5''-phospho-D-ribosyl)-4-imidazolecarboxamide (R04640, EC 5.3.1.16). Catalysed by phosphoribosylformimino-5-aminoimidazole carboxamide ribotide isomerase: Pogu_2313.
5) N-(5'-Phospho-D-1'-ribulosylformimino)-5-amino-1-(5''-phospho-D-ribosyl)-4-imidazolecarboxamide <=> D-erythro-1-(Imidazol-4-yl)glycerol 3-phosphate. N-(5'-Phospho-D-1'-ribulosylformimino)-5-amino-1-(5''-phospho-D-ribosyl)-4-imidazolecarboxamide + L-Glutamine <=> D-erythro-1-(Imidazol-4-yl)glycerol 3-phosphate + 1-(5'-Phosphoribosyl)-5-amino-4-imidazolecarboxamide + L-Glutamate (R04558, EC 4.3.2.10). Catalysed by imidazole glycerol-phosphate synthase subunit HisF: Pogu_2316; imidazole glycerol-phosphate synthase subunit HisH: Pogu_2327.
6) D-erythro-1-(Imidazol-4-yl)glycerol 3-phosphate <=> 3-(Imidazol-4-yl)-2-oxopropyl phosphate. D-erythro-1-(Imidazol-4-yl)glycerol 3-phosphate <=> 3-(Imidazol-4-yl)-2-oxopropyl phosphate + H2O (R03457, EC 4.2.1.19). Catalysed by imidazoleglycerol-phosphate dehydratase: Pogu_2314.
7) 3-(Imidazol-4-yl)-2-oxopropyl phosphate <=> L-Histidinol phosphate. L-Histidinol phosphate + 2-Oxoglutarate <=> 3-(Imidazol-4-yl)-2-oxopropyl phosphate + L-Glutamate (R03243, EC 2.6.1.9). Catalysed by histidinol-phosphate aminotransferase: Pogu_2325, Pogu_2365.
8) L-Histidinol phosphate <=> L-Histidinol. Reaction R03013. No gene is listed for this step.
9) L-Histidinol <=> L-Histidinal. L-Histidinol + NAD+ <=> L-Histidinal + NADH + H+ (R03012, EC 1.1.1.23). Catalysed by histidinol dehydrogenase: Pogu_2317.
10) L-Histidinal <=> L-Histidine. L-Histidinal + H2O + NAD+ <=> L-Histidine + NADH + H+ (R01163, EC 1.1.1.23). Catalysed by histidinol dehydrogenase: Pogu_2317.

Reaction sequence 31:
1) ADP <=> dADP. dADP + Thioredoxin disulfide + H2O <=> Thioredoxin + ADP (R02017, EC 1.17.4.1). Catalysed by ribonucleoside-diphosphate reductase alpha chain: Pogu_0468.
2) dADP <=> dATP. ATP + dADP <=> ADP + dATP (R01137, EC 2.7.4.6). Catalysed by nucleoside-diphosphate kinase: Pogu_1703.
3) New starting compound: GDP <=> dGDP. dGDP + Thioredoxin disulfide + H2O <=> GDP + Thioredoxin (R02019, EC 1.17.4.1). Catalysed by ribonucleoside-diphosphate reductase alpha chain: Pogu_0468.
4) dGDP <=> dGTP. ATP + dGDP <=> ADP + dGTP (R01857, EC 2.7.4.6). Catalysed by nucleoside-diphosphate kinase: Pogu_1703.
5) New starting compound: CDP <=> dCDP. dCDP + Thioredoxin disulfide + H2O <=> Thioredoxin + CDP (R02024, EC 1.17.4.1). Catalysed by ribonucleoside-diphosphate reductase alpha chain: Pogu_0468.
6) dCDP <=> dCTP. ATP + dCDP <=> ADP + dCTP (R02326, EC 2.7.4.6). Catalysed by nucleoside-diphosphate kinase: Pogu_1703.
7) New starting compound: UDP <=> dUDP. dUDP + Thioredoxin disulfide + H2O <=> Thioredoxin + UDP (R02018, EC 1.17.4.1). Catalysed by ribonucleoside-diphosphate reductase alpha chain: Pogu_0468.
8) dUDP <=> dUTP. ATP + dUDP <=> ADP + dUTP (R02331, EC 2.7.4.6). Catalysed by nucleoside-diphosphate kinase: Pogu_1703.

Reaction sequence 32 (genes listed for only part of it):
1) L-Aspartate <=> 4-Phospho-L-aspartate. Reaction R00480 (Pogu_1395), as in step 1 of reaction sequence 11.
2) 4-Phospho-L-aspartate <=> L-Aspartate 4-semialdehyde. Reaction R02291 (Pogu_1396), as in step 2 of reaction sequence 11.
3) L-Aspartate 4-semialdehyde <=> L-Homoserine. Reaction R01773 (Pogu_1405), as in step 3 of reaction sequence 11. Alternatively: Reaction R01775 (Pogu_1405), as in step 3 of reaction sequence 11.
4) L-Homoserine <=> O-Succinyl-L-homoserine. Reaction R01777. No gene is listed for this step.
5) O-Succinyl-L-homoserine <=> L-Cystathionine. O-Succinyl-L-homoserine + L-Cysteine <=> L-Cystathionine + Succinate (R03260, EC 2.5.1.48). Catalysed by cystathionine gamma-synthase: Pogu_0721.
6) From the product of step 3: L-Homoserine <=> O-Phospho-L-homoserine. Reaction R01771 (Pogu_1199), as in step 4 of reaction sequence 11.
7) O-Phospho-L-homoserine <=> L-Cystathionine. Reaction R13363. No gene is listed for this step.
8) L-Cystathionine <=> L-Homocysteine. Reaction R01286. No gene is listed for this step.
9) L-Homocysteine <=> L-Methionine. 5-Methyltetrahydropteroyltri-L-glutamate + L-Homocysteine <=> Tetrahydropteroyltri-L-glutamate + L-Methionine (R04405, EC 2.1.1.14). Catalysed by 5-methyltetrahydropteroyltriglutamate--homocysteine methyltransferase: Pogu_1206.

Reaction sequence 33 (genes listed for only part of it):
1) L-Glutamyl-tRNA(Glu) <=> (S)-4-Amino-5-oxopentanoate. L-Glutamyl-tRNA(Glu) + NADPH + H+ <=> (S)-4-Amino-5-oxopentanoate + tRNA(Glu) + NADP+ (R04109, EC 1.2.1.70). Catalysed by glutamyl-tRNA reductase: Pogu_1440, Pogu_2601.
2) (S)-4-Amino-5-oxopentanoate <=> 5-Aminolevulinate. 5-Aminolevulinate <=> (S)-4-Amino-5-oxopentanoate (R02272, EC 5.4.3.8). Catalysed by glutamate-1-semialdehyde 2,1-aminomutase: Pogu_2608.
3) 5-Aminolevulinate <=> Porphobilinogen. 2 5-Aminolevulinate <=> Porphobilinogen + 2 H2O (R00036, EC 4.2.1.24). Catalysed by porphobilinogen synthase: Pogu_2614.
4) Porphobilinogen <=> Hydroxymethylbilane. 4 Porphobilinogen + H2O <=> Hydroxymethylbilane + 4 Ammonia (R00084, EC 2.5.1.61). Catalysed by hydroxymethylbilane synthase: Pogu_2618.
5) Hydroxymethylbilane <=> Uroporphyrinogen III. Hydroxymethylbilane <=> Uroporphyrinogen III + H2O (R03165, EC 4.2.1.75). Catalysed by uroporphyrinogen-III synthase: Pogu_1024, Pogu_1025, Pogu_2611.
6) Uroporphyrinogen III <=> Precorrin 2. Reaction R03194 (Pogu_1017, Pogu_2610), as in step 1 of reaction sequence 28.
7) Precorrin 2 <=> Sirohydrochlorin. Reaction R03947 (Pogu_2613), as in step 2 of reaction sequence 28.
8) Sirohydrochlorin <=> Siroheme. Reaction R02864. No gene is listed for this step.

Reaction sequence 34 (genes listed for only part of it):
1) Glycine <=> L-Serine. 5,10-Methylenetetrahydrofolate + Glycine + H2O <=> Tetrahydrofolate + L-Serine (R00945, EC 2.1.2.1). Catalysed by glycine hydroxymethyltransferase: Pogu_2442.
2) L-Serine <=> Hydroxypyruvate. L-Serine + Glyoxylate <=> Hydroxypyruvate + Glycine (R00588, EC 2.6.1.45). Catalysed by alanine-glyoxylate transaminase / serine-glyoxylate transaminase / serine-pyruvate transaminase: Pogu_0260.
3) Hydroxypyruvate <=> D-Glycerate. Reaction R01388. No gene is listed for this step.
4) D-Glycerate <=> 2-Phospho-D-glycerate. D-Glycerate + ATP <=> 2-Phospho-D-glycerate + ADP (R08572, EC 2.7.1.165). Catalysed by glycerate 2-kinase: Pogu_1888.
5) 2-Phospho-D-glycerate <=> Phosphoenolpyruvate. Reaction R00658 (Pogu_2434), as in step 5 of reaction sequence 3.
6) Phosphoenolpyruvate <=> Oxaloacetate. Reaction R00345 (Pogu_1318), as in step 3 of reaction sequence 26.
7) Oxaloacetate <=> (S)-Malate. Reaction R00342 (Pogu_0643), as in step 10 of reaction sequence 1.
8) (S)-Malate <=> L-Malyl-CoA. Reaction R01256. No gene is listed for this step.
9) L-Malyl-CoA <=> Glyoxylate. Reaction R00473. No gene is listed for this step.
10) Glyoxylate <=> Glycine. Reaction R00588 (Pogu_0260), as in step 2 of reaction sequence 34.

Reaction sequence 35:
1) Uroporphyrinogen III <=> Precorrin 2. Reaction R03194 (Pogu_1017, Pogu_2610), as in step 1 of reaction sequence 28.
2) Precorrin 2 <=> Precorrin 3A. S-Adenosyl-L-methionine + Precorrin 2 <=> S-Adenosyl-L-homocysteine + Precorrin 3A + H+ (R03948, EC 2.1.1.130). Catalysed by precorrin-2/cobalt-factor-2 C20-methyltransferase: Pogu_1285.

This pathway is Metabolic pathways - Pyrobaculum oguniense.
KEGG pathway pog01100
